Phenylalanine, tyrosine and tryptophan biosynthesis in an organism or community that the file does not name
Subsystem of SRR9222181.asm1 (Gibbons-Lab/2021_microbiome_course_data), a genome-scale metabolic model of an organism or community that the file does not name. It holds 3 reactions and 3 genes.
The model file names no subsystems; reactions are grouped by the subsystem or pathway that their identifiers have in BiGG, VMH, KEGG or MetaCyc, so a group may be only a fragment of its pathway.

reaction | equation | compartment | EC | gene rule | PMID
AROAT: Prephenate transaminase | L-Glutamate + H+ + Prephenate <-> L-Arogenate + 2-Oxoglutarate | cytosol | - | k141_722_39 | -
AROH: L-Arogenate hydro-lyase | L-Arogenate -> CO2 + H2O + L-Phenylalanine | cytosol | 4.2.1.51, 4.2.1.91 | k141_157_95 | -
QUIDHy: Quinate dehydrogenase  NADP | NADP+ + Quinate <-> 3-Dehydroquinate + H+ + NADPH | cytosol | - | k141_278_65 | -